A KEGG organism pathway
Organism: Methanosarcina flavescens (Prokaryotes > Archaea > Methanobacteriota > Methanosarcina)
Projected from a reference pathway through KEGG orthologs, so not all of it need apply to this organism.

Reaction sequence 1
1. UMP <=> UDP. ATP + UMP <=> ADP + UDP (R00158, EC 2.7.4.22). Catalysed by uridylate kinase: AOB57_005130.
2. UDP <=> UTP. ATP + UDP <=> ADP + UTP (R00156, EC 2.7.4.6). Catalysed by nucleoside-diphosphate kinase: AOB57_012090.
3. UTP => CTP. ATP + UTP + Ammonia <=> ADP + Orthophosphate + CTP (R00571, EC 6.3.4.2). Catalysed by CTP synthase: pyrG (AOB57_001805). Alternatively: ATP + UTP + L-Glutamine + H2O <=> ADP + Orthophosphate + CTP + L-Glutamate (R00573, EC 6.3.4.2). Catalysed by CTP synthase: pyrG.
4. CTP <=> CDP. ATP + CDP <=> ADP + CTP (R00570, EC 2.7.4.6). Catalysed by nucleoside-diphosphate kinase: AOB57_012090.

Reaction sequence 2
1. IMP => N6-(1,2-Dicarboxyethyl)-AMP. GTP + IMP + L-Aspartate <=> GDP + Orthophosphate + N6-(1,2-Dicarboxyethyl)-AMP (R01135, EC 6.3.4.4). Catalysed by adenylosuccinate synthase: AOB57_004485.
2. N6-(1,2-Dicarboxyethyl)-AMP => AMP. N6-(1,2-Dicarboxyethyl)-AMP <=> Fumarate + AMP (R01083, EC 4.3.2.2). Catalysed by adenylosuccinate lyase: AOB57_006805.
3. AMP <=> ADP. ATP + AMP <=> 2 ADP (R00127, EC 2.7.4.3). Catalysed by adenylate kinase: AOB57_010680; adenylate kinase: AOB57_003455.
4. ADP <=> ATP. ATP + NDP <=> ADP + Nucleoside triphosphate (R00331, EC 2.7.4.6). Catalysed by nucleoside-diphosphate kinase: AOB57_012090.

Reaction sequence 3
1. ADP => dADP. dADP + Thioredoxin disulfide + H2O <=> Thioredoxin + ADP (R02017, EC 1.17.4.1). Catalysed by ribonucleoside-diphosphate reductase alpha chain: AOB57_013290.
2. dADP <=> dATP. ATP + dADP <=> ADP + dATP (R01137, EC 2.7.4.6). Catalysed by nucleoside-diphosphate kinase: AOB57_012090.
3. New starting compound: GDP => dGDP. dGDP + Thioredoxin disulfide + H2O <=> GDP + Thioredoxin (R02019, EC 1.17.4.1). Catalysed by ribonucleoside-diphosphate reductase alpha chain: AOB57_013290.
4. dGDP <=> dGTP. ATP + dGDP <=> ADP + dGTP (R01857, EC 2.7.4.6). Catalysed by nucleoside-diphosphate kinase: AOB57_012090.
5. New starting compound: CDP => dCDP. dCDP + Thioredoxin disulfide + H2O <=> Thioredoxin + CDP (R02024, EC 1.17.4.1). Catalysed by ribonucleoside-diphosphate reductase alpha chain: AOB57_013290.
6. dCDP <=> dCTP. ATP + dCDP <=> ADP + dCTP (R02326, EC 2.7.4.6). Catalysed by nucleoside-diphosphate kinase: AOB57_012090.
7. New starting compound: UDP <=> dUDP. dUDP + Thioredoxin disulfide + H2O <=> Thioredoxin + UDP (R02018, EC 1.17.4.1). Catalysed by ribonucleoside-diphosphate reductase alpha chain: AOB57_013290.
8. dUDP <=> dUTP. ATP + dUDP <=> ADP + dUTP (R02331, EC 2.7.4.6). Catalysed by nucleoside-diphosphate kinase: AOB57_012090.

Reaction sequence 4
1. UDP <=> dUDP. Reaction R02018 (AOB57_013290), as in step 7 of reaction sequence 3.
2. dUDP <=> dUTP. Reaction R02331 (AOB57_012090), as in step 8 of reaction sequence 3.
3. dUTP => dUMP. dUTP + H2O <=> dUMP + Diphosphate (R02100, EC 3.6.1.23). Catalysed by dUTP diphosphatase: AOB57_005175.
4. dUMP => dTMP. dUMP + 5,10-Methylenetetrahydrofolate <=> Dihydrofolate + dTMP (R02101, EC 2.1.1.45). Catalysed by thymidylate synthase: AOB57_007350.
5. dTMP => dTDP. ATP + dTMP <=> ADP + dTDP (R02094, EC 2.7.4.9). Catalysed by dTMP kinase: AOB57_007780.
6. dTDP <=> dTTP. ATP + dTDP <=> ADP + dTTP (R02093, EC 2.7.4.6). Catalysed by nucleoside-diphosphate kinase: AOB57_012090.

Reaction sequence 5 (genes listed for only part of it)
1. IMP => Xanthosine 5'-phosphate. Reaction R01130. No gene is listed for this step.
2. Xanthosine 5'-phosphate => GMP. ATP + Xanthosine 5'-phosphate + Ammonia <=> AMP + Diphosphate + GMP (R01230, EC 6.3.5.2). Catalysed by GMP synthase (glutamine-hydrolysing): guaA (AOB57_007430), AOB57_008115. Alternatively: ATP + Xanthosine 5'-phosphate + L-Glutamine + H2O <=> AMP + Diphosphate + GMP + L-Glutamate (R01231, EC 6.3.5.2). Catalysed by GMP synthase (glutamine-hydrolysing): guaA, AOB57_008115.
3. GMP <=> GDP. Reaction R00332. No gene is listed for this step.
4. GDP <=> GTP. ATP + GDP <=> ADP + GTP (R00330, EC 2.7.4.6). Catalysed by nucleoside-diphosphate kinase: AOB57_012090.

Further reactions
* IMP => Inosine. IMP + H2O <=> Inosine + Orthophosphate (R01126, EC 3.1.3.5). Catalysed by 5'/3'-nucleotidase: surE (AOB57_008745).
* AMP => Adenosine. AMP + H2O <=> Adenosine + Orthophosphate (R00183, EC 3.1.3.5). Catalysed by 5'/3'-nucleotidase: surE.
* GMP => Guanosine. GMP + H2O <=> Guanosine + Orthophosphate (R01227, EC 3.1.3.5). Catalysed by 5'/3'-nucleotidase: surE.
* Adenine <=> AMP. AMP + Diphosphate <=> Adenine + 5-Phospho-alpha-D-ribose 1-diphosphate (R00190, EC 2.4.2.7). Catalysed by adenine phosphoribosyltransferase: AOB57_005985.
* AMP => Adenine. AMP + Orthophosphate <=> Adenine + D-Ribose 1,5-bisphosphate (R10836, EC 2.4.2.57). Catalysed by AMP phosphorylase: AOB57_001685.
* dGMP => Deoxyguanosine. dGMP + H2O <=> Deoxyguanosine + Orthophosphate (R01968, EC 3.1.3.5). Catalysed by 5'/3'-nucleotidase: surE.
* UMP => Uridine. UMP + H2O <=> Uridine + Orthophosphate (R00963, EC 3.1.3.5). Catalysed by 5'/3'-nucleotidase: surE.
* UMP => Uracil. UMP + Orthophosphate <=> Uracil + D-Ribose 1,5-bisphosphate (R10838, EC 2.4.2.57). Catalysed by AMP phosphorylase: AOB57_001685.
* CMP => Cytidine. CMP + H2O <=> Cytidine + Orthophosphate (R00511, EC 3.1.3.5). Catalysed by 5'/3'-nucleotidase: surE.
* Cytidine => CMP. ATP + Cytidine <=> ADP + CMP (R00513, EC 2.7.1.213). Catalysed by nucleoside kinase: AOB57_012265.
* CMP <=> CDP. ATP + CMP <=> ADP + CDP (R00512, EC 2.7.4.25). Catalysed by CMP/dCMP kinase: AOB57_010700.
* CMP => Cytosine. CMP + Orthophosphate <=> Cytosine + D-Ribose 1,5-bisphosphate (R10837, EC 2.4.2.57). Catalysed by AMP phosphorylase: AOB57_001685.
* dCMP => dUMP. dCMP + H2O <=> dUMP + Ammonia (R01663, EC 3.5.4.12). Catalysed by dCMP deaminase: AOB57_008905.
* dUMP => dUDP. ATP + dUMP <=> ADP + dUDP (R02098, EC 2.7.4.9). Catalysed by dTMP kinase: AOB57_007780.
* dUMP => Deoxyuridine. dUMP + H2O <=> Deoxyuridine + Orthophosphate (R02102, EC 3.1.3.5). Catalysed by 5'/3'-nucleotidase: surE.
* dCMP => Deoxycytidine. dCMP + H2O <=> Deoxycytidine + Orthophosphate (R01664, EC 3.1.3.5). Catalysed by 5'/3'-nucleotidase: surE.
* dCMP <=> dCDP. ATP + dCMP <=> ADP + dCDP (R01665, EC 2.7.4.25). Catalysed by CMP/dCMP kinase: AOB57_010700.
* dTMP => Thymidine. dTMP + H2O <=> Thymidine + Orthophosphate (R01569, EC 3.1.3.5). Catalysed by 5'/3'-nucleotidase: surE.
* dTTP => dTMP. dTTP + H2O <=> dTMP + Diphosphate (R11323, EC 3.6.1.-). Catalysed by nucleoside triphosphate pyrophosphatase: maf (AOB57_006110).
* Inosine <=> IMP. ATP + Inosine <=> ADP + IMP (R01131, EC 2.7.1.73). Catalysed by nucleoside kinase: AOB57_012265.
* Xanthosine 5'-phosphate => Xanthosine. Xanthosine 5'-phosphate + H2O <=> Xanthosine + Orthophosphate (R02719, EC 3.1.3.5). Catalysed by 5'/3'-nucleotidase: surE.
* ATP => ADP. ATP + H2O <=> ADP + Orthophosphate (R00086, EC 3.6.1.15). Catalysed by nucleoside-triphosphatase: AOB57_014130.
* ATP => dATP. ATP + Formate <=> dATP + CO2 + H2O (R11634, EC 1.1.98.6). Catalysed by ribonucleoside-triphosphate reductase (formate): nrdD (AOB57_008620).
* GTP => dGTP. GTP + Formate <=> dGTP + CO2 + H2O (R11633, EC 1.1.98.6). Catalysed by ribonucleoside-triphosphate reductase (formate): nrdD.
* UTP => UMP. UTP + H2O <=> UMP + Diphosphate (R00662, EC 3.6.1.-). Catalysed by nucleoside triphosphate pyrophosphatase: maf.
* UTP => dUTP. UTP + Formate <=> dUTP + CO2 + H2O (R11635, EC 1.1.98.6). Catalysed by ribonucleoside-triphosphate reductase (formate): nrdD.
* CTP => CMP. CTP + H2O <=> CMP + Diphosphate (R00515, EC 3.6.1.-). Catalysed by nucleoside triphosphate pyrophosphatase: maf.
* CTP => dCTP. CTP + Formate <=> dCTP + CO2 + H2O (R11636, EC 1.1.98.6). Catalysed by ribonucleoside-triphosphate reductase (formate): nrdD.
* Guanosine <=> GMP. ATP + Guanosine <=> ADP + GMP (R01228, EC 2.7.1.73). Catalysed by nucleoside kinase: AOB57_012265.
* XTP => Xanthosine 5'-phosphate. XTP + H2O <=> Xanthosine 5'-phosphate + Diphosphate (R02720, EC 3.6.1.66). Catalysed by XTP/dITP diphosphohydrolase: AOB57_003360.
* dIDP <=> dITP. ATP + dIDP <=> ADP + dITP (R03530, EC 2.7.4.6). Catalysed by nucleoside-diphosphate kinase: AOB57_012090.
* dITP => 2'-Deoxyinosine 5'-phosphate. dITP + H2O <=> 2'-Deoxyinosine 5'-phosphate + Diphosphate (R03531, EC 3.6.1.66). Catalysed by XTP/dITP diphosphohydrolase: AOB57_003360.
* 2'-Deoxyinosine 5'-phosphate => Deoxyinosine. 2'-Deoxyinosine 5'-phosphate + H2O <=> Deoxyinosine + Orthophosphate (R12958, EC 3.1.3.5). Catalysed by 5'/3'-nucleotidase: surE.
* IDP <=> ITP. ATP + IDP <=> ADP + ITP (R00722, EC 2.7.4.6). Catalysed by nucleoside-diphosphate kinase: AOB57_012090.
* dAMP <=> dADP. ATP + dAMP <=> ADP + dADP (R01547, EC 2.7.4.3). Catalysed by adenylate kinase: AOB57_010680; adenylate kinase: AOB57_003455.
* dAMP => Deoxyadenosine. dAMP + H2O <=> Deoxyadenosine + Orthophosphate (R02088, EC 3.1.3.5). Catalysed by 5'/3'-nucleotidase: surE.

The pathway described above: Nucleotide metabolism - Methanosarcina flavescens
KEGG pathway mfz01232
Class: Pathway map

Modules complete in this genome
* Adenine ribonucleotide biosynthesis, IMP => ADP,ATP (M00049)
* Pyrimidine ribonucleotide biosynthesis, UMP => UDP/UTP,CDP/CTP (M00052)
